AGORA 1.03 Blautia producta DSM 2950: Pentose phosphate pathway
Organism: Blautia producta DSM 2950
21 reactions and 52 genes.

1. Deoxyribokinase (DRBK), EC 2.7.1.15
   ATP + 2-deoxy-D-ribose => 2-deoxy-D-ribose 5-phosphate(2-) + ADP + proton  (cytosol)
   Genes: g.29565.CDS.2020 or g.29565.CDS.3511 or g.29565.CDS.689 or g.29565.CDS.965

2. 2-Deoxy-D-ribose-5-phosphate acetaldehyde-lyase (DRPAr)
   2-deoxy-D-ribose 5-phosphate(2-) <=> acetaldehyde + Glyceraldehyde 3-phosphate  (cytosol)
   Genes: g.29565.CDS.2677 or g.29565.CDS.4401

3. 2-dehydro-3-deoxy-D-gluconate-6-phosphate (EDA_R)
   2-Dehydro-3-deoxy-D-gluconate 6-phosphate <=> Glyceraldehyde 3-phosphate + pyruvate  (cytosol)
   Genes: g.29565.CDS.3974 and g.29565.CDS.3974

4. Transaldolase (TALA), EC 2.2.1.2
   Glyceraldehyde 3-phosphate + Sedoheptulose 7-phosphate <=> D-Erythrose 4-phosphate + D-Fructose 6-phosphate  (cytosol)
   Genes: g.29565.CDS.916

5. Sedoheptulose 1,7-bisphosphate D-glyceraldehyde-3-phosphate-lyase (FBA3), EC 4.1.2, 4.1.2.13
   Sedoheptulose 1,7-bisphosphate <=> Dihydroxyacetone phosphate + D-Erythrose 4-phosphate  (cytosol)
   Genes: (g.29565.CDS.1220 or g.29565.CDS.2445 or g.29565.CDS.1416) or g.29565.CDS.2129

6. Transketolase (TKT2), EC 2.2.1.1
   D-Erythrose 4-phosphate + D-xylulose 5-phosphate(2-) <=> D-Fructose 6-phosphate + Glyceraldehyde 3-phosphate  (cytosol)
   Genes: (g.29565.CDS.254 or g.29565.CDS.2833 or g.29565.CDS.1611 or g.29565.CDS.4225 or g.29565.CDS.88) or (g.29565.CDS.1705 or g.29565.CDS.32 or g.29565.CDS.166 or g.29565.CDS.4082 or g.29565.CDS.2987)

7. Transketolase (TKT1), EC 2.2.1.1
   alpha-D-Ribose 5-phosphate + D-xylulose 5-phosphate(2-) <=> Glyceraldehyde 3-phosphate + Sedoheptulose 7-phosphate  (cytosol)
   Genes: (g.29565.CDS.254 or g.29565.CDS.2833 or g.29565.CDS.1611 or g.29565.CDS.4225 or g.29565.CDS.88) or (g.29565.CDS.1705 or g.29565.CDS.32 or g.29565.CDS.166 or g.29565.CDS.4082 or g.29565.CDS.2987)

8. ATPSedoheptulose 7-phosphate 1-phosphotransferase (PFK_3), EC 2.7.1, 2.7.1.11
   ATP + Sedoheptulose 7-phosphate => ADP + proton + Sedoheptulose 1,7-bisphosphate  (cytosol)
   Genes: g.29565.CDS.3016 or g.29565.CDS.1961 or g.29565.CDS.4010 or g.29565.CDS.537

9. 2-Deoxy-D-Ribose 1-Phosphate 1, 5-Phosphomutase Ec:5.4.2.7 (r0570)
   2-Deoxy-D-ribose 1-phosphate <=> 2-deoxy-D-ribose 5-phosphate(2-)  (cytosol)
   Genes: g.29565.CDS.2478 or g.29565.CDS.5180 or g.29565.CDS.1152

10. beta-D-Glucose-6-phosphateNADP+ 1-oxoreductase (G6PBDH), EC 1.1.1.363, 1.1.1.49
   beta-D-glucose 6-phosphate + Nicotinamide adenine dinucleotide phosphate <=> 6-phospho-D-glucono-1,5-lactone + proton + Nicotinamide adenine dinucleotide phosphate - reduced  (cytosol)
   Genes: g.29565.CDS.5213

11. Glucose 6-Phosphate Dehydrogenase (G6PDH2r), EC 1.1.1.363, 1.1.1.49
   D-Glucose 6-phosphate + Nicotinamide adenine dinucleotide phosphate <=> 6-phospho-D-glucono-1,5-lactone + proton + Nicotinamide adenine dinucleotide phosphate - reduced  (cytosol)
   Genes: g.29565.CDS.5213

12. 6-Phosphogluconolactonase (PGL), EC 3.1.1.31
   6-phospho-D-glucono-1,5-lactone + Water => 6-Phospho-D-gluconate + proton  (cytosol)
   Genes: g.29565.CDS.5381 or g.29565.CDS.170

13. Phosphogluconate Dehydrogenase (GND), EC 1.1.1.351, 1.1.1.44
   6-Phospho-D-gluconate + Nicotinamide adenine dinucleotide phosphate => carbon dioxide + Nicotinamide adenine dinucleotide phosphate - reduced + D-ribulose 5-phosphate(2-)  (cytosol)
   Genes: g.29565.CDS.5038

14. Ribulose 5-Phosphate 3-Epimerase (RPE), EC 5.1.3.1
   D-ribulose 5-phosphate(2-) <=> D-xylulose 5-phosphate(2-)  (cytosol)
   Genes: g.29565.CDS.3668 or g.29565.CDS.4893

15. Ribose-5-Phosphate Isomerase (RPI), EC 5.3.1.6
   alpha-D-Ribose 5-phosphate <=> D-ribulose 5-phosphate(2-)  (cytosol)
   Genes: (g.29565.CDS.1344 or g.29565.CDS.1108 or g.29565.CDS.5638) or g.29565.CDS.5644

16. Phosphopentomutase (PPM), EC 5.4.2, 5.4.2.2, 5.4.2.7
   alpha-D-Ribose 1-phosphate <=> alpha-D-Ribose 5-phosphate  (cytosol)
   Genes: g.29565.CDS.2478 or g.29565.CDS.5180 or g.29565.CDS.1152

17. Phosphoribosylpyrophosphate Synthetase (PRPPS), EC 2.7.6.1
   ATP + alpha-D-Ribose 5-phosphate <=> AMP + proton + 5-Phospho-alpha-D-ribose 1-diphosphate  (cytosol)
   Genes: g.29565.CDS.3061 or g.29565.CDS.1082

18. Ribokinase (RBK), EC 2.7.1.15
   ATP + D-ribose => ADP + proton + alpha-D-Ribose 5-phosphate  (cytosol)
   Genes: g.29565.CDS.2020 or g.29565.CDS.3511 or g.29565.CDS.689 or g.29565.CDS.965

19. D-Ribulokinase (RBK_D)
   ATP + D-ribulose => ADP + proton + D-ribulose 5-phosphate(2-)  (cytosol)
   Genes: g.29565.CDS.5294 or g.29565.CDS.5531

20. L-ribulokinase (L-ribulose) (RBK_L1), EC 2.7.1.16
   ATP + L-Ribulose => ADP + proton + L-Ribulose 5-phosphate  (cytosol)
   Genes: g.29565.CDS.5294 or g.29565.CDS.5531

21. Xylulokinase (XYLK), EC 2.7.1.17
   ATP + D-xylulose => ADP + proton + D-xylulose 5-phosphate(2-)  (cytosol)
   Genes: g.29565.CDS.5255 or g.29565.CDS.5586 or g.29565.CDS.2648 or g.29565.CDS.3741 or g.29565.CDS.2218 or g.29565.CDS.5724 or g.29565.CDS.1345 or g.29565.CDS.3408 or g.29565.CDS.4293

Genes: g.29565.CDS.2020, g.29565.CDS.3511, g.29565.CDS.689, g.29565.CDS.965, g.29565.CDS.2677, g.29565.CDS.4401, g.29565.CDS.3974, g.29565.CDS.1220, g.29565.CDS.2445, g.29565.CDS.1416, g.29565.CDS.2129, g.29565.CDS.5213, g.29565.CDS.5038, g.29565.CDS.3016, g.29565.CDS.1961, g.29565.CDS.4010, g.29565.CDS.537, g.29565.CDS.5381, g.29565.CDS.170, g.29565.CDS.2478, g.29565.CDS.5180, g.29565.CDS.1152, g.29565.CDS.3061, g.29565.CDS.1082, g.29565.CDS.5294, g.29565.CDS.5531, g.29565.CDS.3668, g.29565.CDS.4893, g.29565.CDS.1344, g.29565.CDS.1108, g.29565.CDS.5638, g.29565.CDS.5644, g.29565.CDS.916, g.29565.CDS.254, g.29565.CDS.2833, g.29565.CDS.1611, g.29565.CDS.4225, g.29565.CDS.88, g.29565.CDS.1705, g.29565.CDS.32, g.29565.CDS.166, g.29565.CDS.4082, g.29565.CDS.2987, g.29565.CDS.5255, g.29565.CDS.5586, g.29565.CDS.2648, g.29565.CDS.3741, g.29565.CDS.2218, g.29565.CDS.5724, g.29565.CDS.1345, g.29565.CDS.3408, g.29565.CDS.4293